EMBL GEMs Acidaminococcus intestini RyC MR95: Purine and Pyrimidine Biosynthesis
Organism: Acidaminococcus intestini RyC MR95
22 reactions and 22 genes.
The model file names no subsystems; reactions are grouped by the subsystem or pathway that their identifiers have in BiGG, VMH, KEGG or MetaCyc, so a group may be only a fragment of its pathway.

1. Adenylosuccinate synthase, EC 6.3.4.4
   L-Aspartate + GTP + IMP => N6-(1,2-Dicarboxyethyl)-AMP + GDP + 2 H+ + Phosphate  (cytosol)
   Genes: NQ562_RS10575 [WP_009015038_1]

2. Adenylsuccinate lyase, EC 4.3.2.2
   N6-(1,2-Dicarboxyethyl)-AMP <=> AMP + Fumarate  (cytosol)
   Genes: purB [WP_009015037_1]

3. Adenylosuccinate lyase, EC 4.3.2.2
   (S)-2-[5-Amino-1-(5-phospho-D-ribosyl)imidazole-4-carboxamido]succinate <=> 5-Amino-1-(5-Phospho-D-ribosyl)imidazole-4-carboxamide + Fumarate  (cytosol)
   Genes: purB [WP_009015037_1]

4. Phosphoribosylaminoimidazolecarboxamide formyltransferase, EC 2.1.2.3
   10-Formyltetrahydrofolate + 5-Amino-1-(5-Phospho-D-ribosyl)imidazole-4-carboxamide <=> 5-Formamido-1-(5-phospho-D-ribosyl)imidazole-4-carboxamide + 5,6,7,8-Tetrahydrofolate  (cytosol)
   Genes: NQ562_RS06090 [WP_014128428_1] or NQ562_RS06800 [WP_016459585_1]

5. IMP cyclohydrolase, EC 3.5.4.10
   H2O + IMP <=> 5-Formamido-1-(5-phospho-D-ribosyl)imidazole-4-carboxamide  (cytosol)
   Genes: NQ562_RS06090 [WP_014128428_1] or NQ562_RS06800 [WP_016459585_1]

6. Phosphoribosylglycinamide formyltransferase, EC 2.1.2.2
   10-Formyltetrahydrofolate + N1-(5-Phospho-D-ribosyl)glycinamide <=> N2-Formyl-N1-(5-phospho-D-ribosyl)glycinamide + H+ + 5,6,7,8-Tetrahydrofolate  (cytosol)
   Genes: purN [WP_009016092_1]

7. Phosphoribosylformylglycinamidine synthase, EC 6.3.5.3
   ATP + N2-Formyl-N1-(5-phospho-D-ribosyl)glycinamide + L-Glutamine + H2O => ADP + 2-(Formamido)-N1-(5-phospho-D-ribosyl)acetamidine + L-Glutamate + H+ + Phosphate  (cytosol)
   Genes: NQ562_RS05550 [WP_009014717_1]

8. Phosphoribosylaminoimidazole synthase, EC 6.3.3.1
   ATP + 2-(Formamido)-N1-(5-phospho-D-ribosyl)acetamidine => ADP + 5-amino-1-(5-phospho-D-ribosyl)imidazole + 2 H+ + Phosphate  (cytosol)
   Genes: purM [WP_009016093_1]

9. Phosphoribosylaminoimidazole carboxylase, EC 6.3.4.18
   5-amino-1-(5-phospho-D-ribosyl)imidazole + ATP + Bicarbonate => 5-phosphoribosyl-5-carboxyaminoimidazole + ADP + H+ + Phosphate  (cytosol)
   Genes: larB [WP_009015727_1]

10. Phosphoribosylaminoimidazole carboxylase (mutase rxn), EC 5.4.99.18
   5-amino-1-(5-phospho-D-ribosyl)imidazole-4-carboxylate <=> 5-phosphoribosyl-5-carboxyaminoimidazole  (cytosol)
   Genes: larB [WP_009015727_1]

11. Aspartate carbamoyltransferase, EC 2.1.3.2
   L-Aspartate + Carbamoyl phosphate => N-Carbamoyl-L-aspartate + H+ + Phosphate  (cytosol)
   Genes: NQ562_RS06345 [WP_009015701_1]

12. Dihydroorotase, EC 3.5.2.3
   (S)-Dihydroorotate + H2O <=> N-Carbamoyl-L-aspartate + H+  (cytosol)
   Genes: NQ562_RS06340 [WP_009015700_1] or NQ562_RS09165 [WP_016459997_1]

13. CTP synthase (glutamine), EC 6.3.4.2
   ATP + L-Glutamine + H2O + UTP => ADP + CTP + L-Glutamate + 2 H+ + Phosphate  (cytosol)
   Genes: NQ562_RS07490 [WP_009016055_1]

14. Dihydroorotic acid (menaquinone-8)
   (S)-Dihydroorotate + Menaquinone 8 => Menaquinol 8 + Orotate  (cytosol)
   Genes: NQ562_RS06320 [WP_009015696_1] and NQ562_RS06325 [WP_009015697_1]

15. Orotate phosphoribosyltransferase, EC 2.4.2.10
   Orotidine 5'-phosphate + Diphosphate <=> Orotate + 5-Phospho-alpha-D-ribose 1-diphosphate  (cytosol)
   Genes: pyrE [WP_039899656_1]

16. Glutamine phosphoribosyldiphosphate amidotransferase, EC 2.4.2.14
   L-Glutamine + H2O + 5-Phospho-alpha-D-ribose 1-diphosphate => L-Glutamate + Diphosphate + 5-Phospho-beta-D-ribosylamine  (cytosol)
   Genes: purF [WP_009016094_1]

17. Phosphoribosylglycinamide synthase, EC 6.3.4.13
   ATP + Glycine + 5-Phospho-beta-D-ribosylamine <=> ADP + N1-(5-Phospho-D-ribosyl)glycinamide + H+ + Phosphate  (cytosol)
   Genes: purD [WP_009016090_1]

18. IMP dehydrogenase, EC 1.1.1.205
   H2O + IMP + NAD+ => H+ + NADH + Xanthosine 5'-phosphate  (cytosol)
   Genes: NQ562_RS06080 [WP_009016089_1]

19. GMP synthase, EC 6.3.5.2
   ATP + L-Glutamine + H2O + Xanthosine 5'-phosphate => AMP + L-Glutamate + GMP + 2 H+ + Diphosphate  (cytosol)
   Genes: guaA [WP_009016357_1]

20. Guanylate kinase  GMPdATP, EC 2.7.4.8
   DATP + GMP <=> DADP + GDP  (cytosol)
   Genes: gmk [WP_009016426_1]

21. Orotidine-5'-phosphate decarboxylase, EC 4.1.1.23
   H+ + Orotidine 5'-phosphate => CO2 + UMP  (cytosol)
   Genes: pyrF [WP_009015695_1]

22. Phosphoribosylaminoimidazolesuccinocarboxamide synthase, EC 6.3.2.6
   5-amino-1-(5-phospho-D-ribosyl)imidazole-4-carboxylate + L-Aspartate + ATP => (S)-2-[5-Amino-1-(5-phospho-D-ribosyl)imidazole-4-carboxamido]succinate + ADP + H+ + Phosphate  (cytosol)
   Genes: NQ562_RS03470 [WP_009015501_1]

Genes: purB, NQ562_RS10575, NQ562_RS06090, NQ562_RS06800, larB, NQ562_RS06345, NQ562_RS07490, NQ562_RS06320, NQ562_RS06325, NQ562_RS06340, NQ562_RS09165, purN, gmk, purF, guaA, NQ562_RS06080, pyrF, pyrE, purD, purM, NQ562_RS03470, NQ562_RS05550